One subsystem of AGORA 1.03 Blautia obeum ATCC 29174, a genome-scale metabolic model of Blautia obeum ATCC 29174: 14 reactions and 13 genes.

reaction | equation | compartment | EC | gene rule | PMID
1-deoxy-D-xylulose 5-phosphate synthase | Glyceraldehyde 3-phosphate + H+ + pyruvate => CO2 + 1-deoxy-D-xylulose 5-phosphate | cytosol | 2.2.1.7 | g.1354.peg.1324 or g.1354.peg.1711 | -
1-deoxy-D-xylulose reductoisomerase, reversible | 1-deoxy-D-xylulose 5-phosphate + H+ + NADPH <=> 2-C-methyl-D-erythritol 4-phosphate + NADP+ | cytosol | - | g.1354.peg.2171 | -
2-C-methyl-D-erythritol 4-phosphate cytidylyltransferase | 2-C-methyl-D-erythritol 4-phosphate + CTP + H+ => 4-(cytidine 5-diphospho)-2-C-methyl-D-erythritol + Diphosphate | cytosol | 2.7.7.60 | g.1354.peg.3500 or g.1354.peg.3434 or g.1354.peg.1320 | -
4-(cytidine 5-diphospho)-2-C-methyl-D-erythritol kinase | 4-(cytidine 5-diphospho)-2-C-methyl-D-erythritol + ATP => 2-phospho-4-(cytidine 5-diphospho)-2-C-methyl-D-erythritol + ADP + H+ | cytosol | 2.7.1.148 | g.1354.peg.1715 | -
2-C-methyl-D-erythritol 2,4-cyclodiphosphate synthase | 2-phospho-4-(cytidine 5-diphospho)-2-C-methyl-D-erythritol => 2-C-methyl-D-erythritol 2,4-cyclodiphosphate + CMP | cytosol | 4.6.1.12 | g.1354.peg.720 | -
2C-methyl-D-erythritol 2,4 cyclodiphosphate dehydratase | 2-C-methyl-D-erythritol 2,4-cyclodiphosphate + NADH => 1-hydroxy-2-methyl-2-(E)-butenyl 4-diphosphate + H2O + NAD+ | cytosol | - | g.1354.peg.2304 | -
1-hydroxy-2-methyl-2-(E)-butenyl 4-diphosphate reductase (dmpp) | 1-hydroxy-2-methyl-2-(E)-butenyl 4-diphosphate + H+ + NADH => Dimethylallyl diphosphate + H2O + NAD+ | cytosol | 1.17.1.2 | g.1354.peg.551 or g.1354.peg.30 | -
4-hydroxy-3-methylbut-2-enyl diphosphate reductase (NADP), reversible | 1-hydroxy-2-methyl-2-(E)-butenyl 4-diphosphate + H+ + NADPH <=> Dimethylallyl diphosphate + H2O + NADP+ | cytosol | - | g.1354.peg.551 or g.1354.peg.30 | -
1-hydroxy-2-methyl-2-(E)-butenyl 4-diphosphate reductase (ipdp) | 1-hydroxy-2-methyl-2-(E)-butenyl 4-diphosphate + H+ + NADH => H2O + Isopentenyl diphosphate + NAD+ | cytosol | 1.17.1.2 | g.1354.peg.30 or g.1354.peg.551 | -
geranylgeranyltranstransferase | 2-trans,6-trans,10-trans-geranylgeranyl diphosphate(3-) + Isopentenyl diphosphate => all-trans-Pentaprenyl diphosphate + Diphosphate | cytosol | 2.5.1.81 | g.1354.peg.1579 or g.1354.peg.2367 | -
trans-pentaprenyltranstransferase | Isopentenyl diphosphate + all-trans-Pentaprenyl diphosphate => all-trans-Hexaprenyl diphosphate + Diphosphate | cytosol | 2.5.1.- | g.1354.peg.1579 or g.1354.peg.2367 | -
trans-hexaprenyltranstransferase | all-trans-Hexaprenyl diphosphate + Isopentenyl diphosphate => all-trans-Heptaprenyl diphosphate + Diphosphate | cytosol | 2.5.1.- | g.1354.peg.1579 or (g.1354.peg.2367 and unknown gene) | -
all-trans-Heptaprenyltransferase | all-trans-Heptaprenyl diphosphate + Isopentenyl diphosphate => all-trans-Octaprenyl diphosphate + Diphosphate | cytosol | - | g.1354.peg.1579 | -
isopentenyl-diphosphateNAD(P)+ oxidoreductase | 1-hydroxy-2-methyl-2-(E)-butenyl 4-diphosphate + H+ + NADPH => H2O + Isopentenyl diphosphate + NADP+ | cytosol | - | g.1354.peg.551 or g.1354.peg.30 | -

Subsystem: Terpenoid backbone biosynthesis